One subsystem of 523796.83 (emmamglass/PATHGENN), a genome-scale metabolic model of Staphylococcus aureus subsp. aureus ST398: 3 reactions and 2 genes.
The model file names no subsystems; reactions are grouped by the subsystem or pathway that their identifiers have in BiGG, VMH, KEGG or MetaCyc, so a group may be only a fragment of its pathway.
Identifiers like sud:ST398NM01_2238 are KEGG genes, often of other species, which seem to stand in for this genome's matching genes.

1. Ornithine Racemase, EC 5.1.1.10, 5.1.1.12, 5.1.1.9
   Ornithine <-> D-Ornithine  (cytosol)
   Genes: sud:ST398NM01_2238

2. D-Ornithine:2-oxoglutarate aminotransferase, EC 2.6.1.21
   D-Ornithine + 2-Oxo acid <-> 2-Oxo-5-aminovalerate + D-Amino acid  (cytosol)
   Genes: sam:MW1693

3. D-Arginine:2-oxoglutarate aminotransferase, EC 2.6.1.21
   D-Arginine + 2-Oxo acid <-> 2-Oxo-5-guanidinopentanoate + D-Amino acid  (cytosol)
   Genes: sam:MW1693

Subsystem: D-Arginine and D-ornithine metabolism